45979.5 (emmamglass/ProbioticsAndWomensHealth): Ubiquinone and other terpenoid-quinone biosynthesis
Organism: Nocardia pseudobrasiliensis
25 reactions and 81 genes.
The model file names no subsystems; reactions are grouped by the subsystem or pathway that their identifiers have in BiGG, VMH, KEGG or MetaCyc, so a group may be only a fragment of its pathway.
The model names genes by KEGG entries, such as mhey:H2LOC_020120. These are probably homologs, not this organism's own genes.

1. R05614, EC 2.1.1.64
   2-Octaprenyl-3-methyl-5-hydroxy-6-methoxy-1,4-benzoquinone + S-Adenosyl-L-methionine <-> Ubiquinone-8 + S-Adenosyl-homocysteine + 3 H+  (cytosol)
   Genes: mhey:H2LOC_020120 or hch:HCH_04357 or dbr:Deba_2164 or hyb:Q5W_14070 or chn:A605_06570 or sus:Acid_7436 or ccn:H924_05950 or abq:ABAZ39_15510 or dma:DMR_39330 or sphi:TS85_01210

2. S-Adenosyl-L-Methionine:3-(All-Trans-Octaprenyl)Benzene-1,2-Diol 2-O-Methyltransferase, EC 2.1.1.222
   2-Octaprenyl-6-hydroxyphenol + S-Adenosyl-L-methionine <-> 2-Octaprenyl-6-methoxyphenol + S-Adenosyl-homocysteine + H+  (cytosol)
   Genes: mhey:H2LOC_020120 or hch:HCH_04357 or dbr:Deba_2164 or hyb:Q5W_14070 or chn:A605_06570 or sus:Acid_7436 or ccn:H924_05950 or abq:ABAZ39_15510 or dma:DMR_39330 or sphi:TS85_01210

3. S-Adenosyl-L-Methionine:3-Polyprenylcatechol 1-O-Methyltransferase;, EC 2.1.1.-, 2.1.1.222
   3-Polyprenylcatechol + S-Adenosyl-L-methionine <-> 2-Polyprenyl-6-methoxyphenol + S-Adenosyl-homocysteine + H+  (cytosol)
   Genes: mhey:H2LOC_020120 or hch:HCH_04357 or dbr:Deba_2164 or hyb:Q5W_14070 or chn:A605_06570 or sus:Acid_7436 or ccn:H924_05950 or abq:ABAZ39_15510 or dma:DMR_39330 or sphi:TS85_01210

4. R08781, EC 2.1.1.114, 2.1.1.64
   2-Polyprenyl-3-methyl-5-hydroxy-6-methoxy-1,4-benzoquinone + S-Adenosyl-L-methionine <-> Q + S-Adenosyl-homocysteine  (cytosol)
   Genes: mhey:H2LOC_020120 or hch:HCH_04357 or dbr:Deba_2164 or hyb:Q5W_14070 or chn:A605_06570 or sus:Acid_7436 or ccn:H924_05950 or abq:ABAZ39_15510 or dma:DMR_39330 or sphi:TS85_01210

5. R08774, EC 2.1.1.201
   2-Polyprenyl-6-methoxy-1,4-benzoquinone + S-Adenosyl-L-methionine <-> 2-Polyprenyl-3-methyl-6-methoxy-1,4-benzoquinone + S-Adenosyl-homocysteine + H+  (cytosol)
   Genes: nii:Nit79A3_2688 or ntp:CRH09_36700 or noz:DMB37_36850 or shy:SHJG_8678 or sali:L593_04045 or mba:Mbar_A0008 or nsl:BOX37_08445 or pfla:Pflav_074510 or agv:OJF2_52580 or noa:BKM31_30200 or scw:TU94_03795 or plw:D5F53_33050 or brv:CFK39_14690 or dau:Daud_1087 or cfl:Cfla_3576 or fsy:FsymDg_4010 or hsn:DV733_15275 or dku:Desku_2176 or lxl:KDY119_02668 or mtua:CSH63_23305 or sfi:SFUL_36 or mbg:BN140_0999

6. S-Adenosyl-L-Methione:Demethylmenaquinone Methyltransferase, EC 2.1.1.163
   2dmmq7 + S-Adenosyl-L-methionine <-> S-Adenosyl-homocysteine + H+ + mql7  (cytosol)
   Genes: nii:Nit79A3_2688 or ntp:CRH09_36700 or noz:DMB37_36850 or shy:SHJG_8678 or sali:L593_04045 or mba:Mbar_A0008 or nsl:BOX37_08445 or pfla:Pflav_074510 or agv:OJF2_52580 or noa:BKM31_30200 or scw:TU94_03795 or plw:D5F53_33050 or brv:CFK39_14690 or dau:Daud_1087 or cfl:Cfla_3576 or fsy:FsymDg_4010 or hsn:DV733_15275 or dku:Desku_2176 or lxl:KDY119_02668 or mtua:CSH63_23305 or sfi:SFUL_36 or mbg:BN140_0999

7. S-adenosyl-L-methione:demethylmenaquinol methyltransferase, EC 2.1.1.163
   Demethylmenaquinol + S-Adenosyl-L-methionine <-> S-Adenosyl-homocysteine + H+ + Menaquinol  (cytosol)
   Genes: nii:Nit79A3_2688 or ntp:CRH09_36700 or noz:DMB37_36850 or shy:SHJG_8678 or sali:L593_04045 or mba:Mbar_A0008 or nsl:BOX37_08445 or pfla:Pflav_074510 or agv:OJF2_52580 or noa:BKM31_30200 or scw:TU94_03795 or plw:D5F53_33050 or brv:CFK39_14690 or dau:Daud_1087 or cfl:Cfla_3576 or fsy:FsymDg_4010 or hsn:DV733_15275 or dku:Desku_2176 or lxl:KDY119_02668 or mtua:CSH63_23305 or sfi:SFUL_36 or mbg:BN140_0999

8. Nadh:Menaquinone Oxidoreductase, EC 1.6.5.2
   mql7 + NADH + H+ <-> Menaquinol + NAD  (cytosol)
   Genes: dat:HRM2_16600 or sfk:KY5_6107 or strc:AA958_07345 or sro:Sros_2210 or scb:SCAB_52541 or agy:ATC03_16800 or edu:LIU_08225 or sesp:BN6_05980 or mbd:MEBOL_003870 or mez:Mtc_0686 or esj:SJ05684_b55300 or mthn:4412656_01921 or nno:NONO_c71230 or sbh:SBI_03094 or sqz:FQU76_11955 or noo:FE634_05995 or rmg:Rhom172_2379 or mcab:HXZ27_29095 or micb:MicB006_2927

9. rxn03397_c, EC 2.1.1.201
   2-Octaprenyl-6-methoxy-1,4-benzoquinone + S-Adenosyl-L-methionine -> 2-Octaprenyl-3-methyl-6-methoxy-1,4-benzoquinone + S-Adenosyl-homocysteine + H+  (cytosol)
   Genes: nii:Nit79A3_2688 or ntp:CRH09_36700 or noz:DMB37_36850 or shy:SHJG_8678 or sali:L593_04045 or mba:Mbar_A0008 or nsl:BOX37_08445 or pfla:Pflav_074510 or agv:OJF2_52580 or noa:BKM31_30200 or scw:TU94_03795 or plw:D5F53_33050 or brv:CFK39_14690 or dau:Daud_1087 or cfl:Cfla_3576 or fsy:FsymDg_4010 or hsn:DV733_15275 or dku:Desku_2176 or lxl:KDY119_02668 or mtua:CSH63_23305 or sfi:SFUL_36 or mbg:BN140_0999

10. Menf, EC 5.4.4.2, 5.4.99.6
   Chorismate <-> Isochorismate  (cytosol)
   Genes: nod:FOH10_05465 or ntp:CRH09_38490

11. Sephchc Synthase, EC 2.2.1.9
   2-Oxoglutarate + H+ + Isochorismate -> 2-Succinyl-5-enolpyruvyl-6-hydroxy-3-cyclohexene-1-carboxylate + CO2  (cytosol)
   Genes: tmr:Tmar_1623 or ntp:CRH09_36730

12. Tyrosine Transaminase, EC 2.6.1.1, 2.6.1.5, 2.6.1.57
   L-Tyrosine + 2-Oxoglutarate <-> p-hydroxyphenylpyruvate + L-Glutamate  (cytosol)
   Genes: ntp:CRH09_13170 or ntp:CRH09_38685 or ntp:CRH09_01045 or ncy:NOCYR_1683 or thep:DYI95_001560

13. 4-Hydroxyphenylpyruvate-Dioxygenase-Rxn.E, EC 1.13.11.27
   O2 + p-hydroxyphenylpyruvate -> Homogentisate + CO2  (cytosol)
   Genes: nbr:O3I_038240 or noz:DMB37_03880

14. RXN-2541, EC 2.5.1.-, 2.5.1.115
   Homogentisate + Phytyl diphosphate -> CO2 + PPi + 2-Methyl-6-phytylquinol  (cytosol)
   Genes: plk:CIK06_12700

15. R07501, EC 2.1.1.-, 2.1.1.295
   2-Methyl-6-phytylquinol + S-Adenosyl-L-methionine -> 2,3-Dimethyl-5-phytylquinol + S-Adenosyl-homocysteine + H+  (cytosol)
   Genes: sesp:BN6_02660

16. 4-hydroxy-3-polyprenylbenzoate carboxy-lyase, EC 4.1.1.-
   2-Polyprenylphenol + CO2 <-> 4-Hydroxy-3-polyprenylbenzoate + H+  (cytosol)
   Genes: sle:sle_04270 or kpn:KPN_01161 or slk:SLUN_21360

17. (1R,6R)-6-hydroxy-2-succinylcyclohexa-2,4-diene-1-carboxylate hydrolyase (2-succinylbenzoate-forming), EC 4.2.1.113
   SHCHC -> Succinylbenzoate + H2O  (cytosol)
   Genes: ncy:NOCYR_5428 or mli:MULP_00927

18. O-Succinylbenzoate:CoA ligase (AMP-forming), EC 6.2.1.26
   Succinylbenzoate + ATP + CoA -> Succinylbenzoyl-CoA + PPi + AMP + H+  (cytosol)
   Genes: nno:NONO_c69860

19. Naphthoate Synthase, EC 4.1.3.36
   H+ + Succinylbenzoyl-CoA <-> H2O + 1,4-Dihydroxy-2-naphthoyl-CoA  (cytosol)
   Genes: nno:NONO_c69810

20. 1,4-dihydroxy-2-naphthoyl-CoA hydrolase, EC 3.1.2.28
   1,4-Dihydroxy-2-naphthoyl-CoA + H2O -> 1-4-Dihydroxy-2-naphthoate + CoA + H+  (cytosol)
   Genes: rop:ROP_34540 or ntp:CRH09_16740 or nbr:O3I_032470

21. rxn04673, EC 2.5.1.-
   Phytyl diphosphate + 1-4-Dihydroxy-2-naphthoate -> Demethylphylloquinone + CO2 + PPi + 2 H+  (cytosol)
   Genes: ntp:CRH09_36795 or kphy:AOZ06_18140

22. rxn04674, EC 2.1.1.163
   Demethylphylloquinone + S-Adenosyl-L-methionine -> Vitamin K1 + S-Adenosyl-homocysteine + H+  (cytosol)
   Genes: nii:Nit79A3_2688 or ntp:CRH09_36700 or noz:DMB37_36850 or shy:SHJG_8678 or sali:L593_04045 or mba:Mbar_A0008 or nsl:BOX37_08445 or pfla:Pflav_074510 or agv:OJF2_52580 or noa:BKM31_30200 or scw:TU94_03795 or plw:D5F53_33050 or brv:CFK39_14690 or dau:Daud_1087 or cfl:Cfla_3576 or fsy:FsymDg_4010 or hsn:DV733_15275 or dku:Desku_2176 or lxl:KDY119_02668 or mtua:CSH63_23305 or sfi:SFUL_36 or mbg:BN140_0999

23. 4-Hydroxybenzoyl-CoA hydrolase, EC 3.1.2.23
   4-Hydroxybenzoyl-CoA + H2O -> CoA + H+ + 4-Hydroxybenzoate  (cytosol)
   Genes: mhyd:GTQ55_04770 or lil:LA_3529

24. RXN-2562, EC 2.1.1.95
   delta-Tocopherol + S-Adenosyl-L-methionine -> beta-Tocopherol + S-Adenosyl-homocysteine + H+  (cytosol)
   Genes: spmi:K663_17016 or sphb:EP837_02656 or rev:HUE57_04210

25. S-adenosyl-L-methionine:gamma-tocopherol 5-O-methyltransferase, EC 2.1.1.95
   gamma-Tocopherol + S-Adenosyl-L-methionine -> Vitamin E + S-Adenosyl-homocysteine + H+  (cytosol)
   Genes: spmi:K663_17016 or sphb:EP837_02656 or rev:HUE57_04210

Genes: mhey:H2LOC_020120, hch:HCH_04357, dbr:Deba_2164, hyb:Q5W_14070, chn:A605_06570, sus:Acid_7436, ccn:H924_05950, abq:ABAZ39_15510, dma:DMR_39330, sphi:TS85_01210, dat:HRM2_16600, sfk:KY5_6107, strc:AA958_07345, sro:Sros_2210, scb:SCAB_52541, agy:ATC03_16800, edu:LIU_08225, sesp:BN6_05980, mbd:MEBOL_003870, mez:Mtc_0686, esj:SJ05684_b55300, mthn:4412656_01921, nno:NONO_c71230, sbh:SBI_03094, sqz:FQU76_11955, noo:FE634_05995, rmg:Rhom172_2379, mcab:HXZ27_29095, micb:MicB006_2927, rop:ROP_34540, ntp:CRH09_16740, nbr:O3I_032470, nii:Nit79A3_2688, ntp:CRH09_36700, noz:DMB37_36850, shy:SHJG_8678, sali:L593_04045, mba:Mbar_A0008, nsl:BOX37_08445, pfla:Pflav_074510, agv:OJF2_52580, noa:BKM31_30200, scw:TU94_03795, plw:D5F53_33050, brv:CFK39_14690, dau:Daud_1087, cfl:Cfla_3576, fsy:FsymDg_4010, hsn:DV733_15275, dku:Desku_2176, lxl:KDY119_02668, mtua:CSH63_23305, sfi:SFUL_36, mbg:BN140_0999, nod:FOH10_05465, ntp:CRH09_38490, tmr:Tmar_1623, ntp:CRH09_36730, ntp:CRH09_13170, ntp:CRH09_38685, ntp:CRH09_01045, ncy:NOCYR_1683, thep:DYI95_001560, sle:sle_04270, kpn:KPN_01161, slk:SLUN_21360, ntp:CRH09_36795, kphy:AOZ06_18140, ncy:NOCYR_5428, mli:MULP_00927, mhyd:GTQ55_04770, lil:LA_3529, nno:NONO_c69860, nno:NONO_c69810, sesp:BN6_02660, nbr:O3I_038240, noz:DMB37_03880, spmi:K663_17016, sphb:EP837_02656, rev:HUE57_04210, plk:CIK06_12700